Phenylpropanoid biosynthesis in an organism or community that the file does not name
Subsystem of Mitsuokella_SEED_model (itsamit/BovineGut), a genome-scale metabolic model of an organism or community that the file does not name. It holds 4 reactions and 1 gene.
The model file names no subsystems; reactions are grouped by the subsystem or pathway that their identifiers have in BiGG, VMH, KEGG or MetaCyc, so a group may be only a fragment of its pathway.

1. sinapoyl aldehyde:NAD oxidoreductase (rxn05142_c0), EC 1.2.1.68
   H2O + NAD + Sinapaldehyde ⇌ NADH + 2 H+ + Sinapate  (cytosol_0)
   Genes: fig|6666666.1104745.peg.1467

2. sinapoyl aldehyde:NADP oxidoreductase (rxn05143_c0), EC 1.2.1.68
   H2O + NADP + Sinapaldehyde ⇌ NADPH + 2 H+ + Sinapate  (cytosol_0)
   Genes: fig|6666666.1104745.peg.1467

3. Coniferyl aldehyde:NAD oxidoreductase (rxn03970_c0), EC 1.2.1.68
   H2O + NAD + Ferulaldehyde ⇌ NADH + 2 H+ + Ferulate  (cytosol_0)
   Genes: fig|6666666.1104745.peg.1467

4. Coniferyl aldehyde:NADP oxidoreductase (rxn03971_c0), EC 1.2.1.68
   H2O + NADP + Ferulaldehyde ⇌ NADPH + 2 H+ + Ferulate  (cytosol_0)
   Genes: fig|6666666.1104745.peg.1467